One subsystem of KBase model GCF_000147835.2, a genome-scale metabolic model of Sphingobium chlorophenolicum L-1: 60 reactions and 40 genes.
The model file names no subsystems; reactions are grouped by the subsystem or pathway that their identifiers have in BiGG, VMH, KEGG or MetaCyc, so a group may be only a fragment of its pathway.

1. ADNt2r
   H+ [extracellular space] + Adenosine [extracellular space] <=> H+ [cytosol] + Adenosine [cytosol]
   Genes: SPHCH_RS00190

2. Transport of dicarboxylates, extracellular, EC 2.A.56.-.-
   H+ [extracellular space] + Fumarate [extracellular space] <=> H+ [cytosol] + Fumarate [cytosol]
   Genes: SPHCH_RS13915

3. Transport of succinate, extracellular, EC 2.A.56.-.-
   Succinate [extracellular space] + H+ [extracellular space] <=> Succinate [cytosol] + H+ [cytosol]
   Genes: SPHCH_RS13915

4. Lead (Pb+2) ABC transporter
   H2O [cytosol] + ATP [cytosol] + Pb [cytosol] => ADP [cytosol] + Phosphate [cytosol] + H+ [cytosol] + Pb [extracellular space]
   Genes: SPHCH_RS20370 and SPHCH_RS20775

5. oligopeptide-transporting ATPase, EC 3.6.3.23, 3.A.1.5.-
   H2O [cytosol] + ATP [cytosol] + L-alanylglycine [extracellular space] => ADP [cytosol] + Phosphate [cytosol] + H+ [cytosol] + L-alanylglycine [cytosol]
   Genes: SPHCH_RS14350

6. deoxyuridine transport in via proton symport
   H+ [extracellular space] + Deoxyuridine [extracellular space] <=> H+ [cytosol] + Deoxyuridine [cytosol]
   Genes: SPHCH_RS00190

7. Dipeptide transport via ABC system (ala-thr), EC 3.A.1.5.-
   H2O [cytosol] + ATP [cytosol] + ala-L-Thr-L [extracellular space] => ADP [cytosol] + Phosphate [cytosol] + H+ [cytosol] + ala-L-Thr-L [cytosol]
   Genes: SPHCH_RS14350

8. phosphate ABC transporter permease protein
   PPi [cytosol] + H+ [cytosol] => PPi [extracellular space] + H+ [extracellular space]
   Genes: SPHCH_RS12845

9. Dipeptide transport via ABC system (ala-glu), EC 3.A.1.5.-
   H2O [cytosol] + ATP [cytosol] + ala-L-glu-L [extracellular space] => ADP [cytosol] + Phosphate [cytosol] + H+ [cytosol] + ala-L-glu-L [cytosol]
   Genes: SPHCH_RS14350

10. INSt2r
   H+ [extracellular space] + Inosine [extracellular space] <=> H+ [cytosol] + Inosine [cytosol]
   Genes: SPHCH_RS00190

11. Transport of cytidine, extracellular
   H+ [extracellular space] + Cytidine [extracellular space] <=> H+ [cytosol] + Cytidine [cytosol]
   Genes: SPHCH_RS00190

12. Transport of thymidine, extracellular
   H+ [extracellular space] + Thymidine [extracellular space] <=> H+ [cytosol] + Thymidine [cytosol]
   Genes: SPHCH_RS00190

13. oligopeptide-transporting ATPase, EC 3.6.3.23, 3.A.1.5.-
   H2O [cytosol] + ATP [cytosol] + Cys-Gly [extracellular space] => ADP [cytosol] + Phosphate [cytosol] + H+ [cytosol] + Cys-Gly [cytosol]
   Genes: SPHCH_RS14350

14. transport of (r)-3-hydroxybutanoate [extraorganism-cytosol](passive)
   (R)-3-Hydroxybutanoate [extracellular space] <=> (R)-3-Hydroxybutanoate [cytosol]
   Genes: SPHCH_RS01585

15. Ammonia transport via diffusion
   NH3 [extracellular space] <=> NH3 [cytosol]
   Genes: SPHCH_RS09775 and SPHCH_RS05520

16. hexanesulfonate transport via ABC system
   H2O [cytosol] + ATP [cytosol] + hexanesulfonate [extracellular space] => ADP [cytosol] + Phosphate [cytosol] + H+ [cytosol] + hexanesulfonate [cytosol]
   Genes: SPHCH_RS17625 and SPHCH_RS18555 and SPHCH_RS17620 and SPHCH_RS17645

17. oligopeptide-transporting ATPase, EC 3.6.3.23, 3.A.1.5.-
   H2O [cytosol] + ATP [cytosol] + Gly-Met [extracellular space] => ADP [cytosol] + Phosphate [cytosol] + H+ [cytosol] + Gly-Met [cytosol]
   Genes: SPHCH_RS14350

18. cytochrome oxidase bo3 (ubiquinol-8: 2.5 protons)
   0.5 O2 [cytosol] + 2.5 H+ [cytosol] + Ubiquinol-8 [cytosol] => H2O [cytosol] + 2.5 H+ [extracellular space] + Ubiquinone-8 [cytosol]
   Genes: SPHCH_RS05535 or SPHCH_RS05545 or SPHCH_RS05550 or SPHCH_RS05540 or SPHCH_RS08550 or (SPHCH_RS13380 and SPHCH_RS13375)

19. Transport of deoxyadenosine, extracellular
   H+ [extracellular space] + Deoxyadenosine [extracellular space] <=> H+ [cytosol] + Deoxyadenosine [cytosol]
   Genes: SPHCH_RS00190

20. oligopeptide-transporting ATPase, EC 3.6.3.23, 3.A.1.5.-
   H2O [cytosol] + ATP [cytosol] + ala-L-asp-L [extracellular space] => ADP [cytosol] + Phosphate [cytosol] + H+ [cytosol] + ala-L-asp-L [cytosol]
   Genes: SPHCH_RS14350

21. Transport of deoxycytidine, extracellular
   H+ [extracellular space] + Deoxycytidine [extracellular space] <=> H+ [cytosol] + Deoxycytidine [cytosol]
   Genes: SPHCH_RS00190

22. Gly-Phe ABC transporters, EC 3.A.1.5.-
   H2O [cytosol] + ATP [cytosol] + Gly-Phe [extracellular space] => ADP [cytosol] + Phosphate [cytosol] + H+ [cytosol] + Gly-Phe [cytosol]
   Genes: SPHCH_RS14350

23. Gly-Cys ABC transporters, EC 3.A.1.5.-
   H2O [cytosol] + ATP [cytosol] + Gly-Cys [extracellular space] => ADP [cytosol] + Phosphate [cytosol] + H+ [cytosol] + Gly-Cys [cytosol]
   Genes: SPHCH_RS14350

24. deoxyguanosine transport in via proton symport
   H+ [extracellular space] + Deoxyguanosine [extracellular space] <=> H+ [cytosol] + Deoxyguanosine [cytosol]
   Genes: SPHCH_RS00190

25. oligopeptide-transporting ATPase, EC 3.6.3.23, 3.A.1.5.-
   H2O [cytosol] + ATP [cytosol] + Gly-Gln [extracellular space] => ADP [cytosol] + Phosphate [cytosol] + H+ [cytosol] + Gly-Gln [cytosol]
   Genes: SPHCH_RS14350

26. deoxyinosine transport in via proton symport
   H+ [extracellular space] + Deoxyinosine [extracellular space] <=> H+ [cytosol] + Deoxyinosine [cytosol]
   Genes: SPHCH_RS00190

27. ATP phosphohydrolase (vitamin B12-importing), EC 3.6.3.33
   H2O [cytosol] + ATP [cytosol] + Vitamin B12r [extracellular space] => ADP [cytosol] + Phosphate [cytosol] + H+ [cytosol] + Vitamin B12r [cytosol]
   Genes: SPHCH_RS08630 and SPHCH_RS08620 and SPHCH_RS08625

28. Inorganic phosphate transporter, EC 2.A.20.-.-
   Phosphate [cytosol] + H+ [cytosol] => Phosphate [extracellular space] + H+ [extracellular space]
   Genes: SPHCH_RS12845

29. ZN2t4
   Zn2+ [cytosol] + H+ [extracellular space] + K+ [extracellular space] <=> Zn2+ [extracellular space] + H+ [cytosol] + K+ [cytosol]
   Genes: SPHCH_RS09805 and SPHCH_RS20375

30. Gly-Try ABC transporters, EC 3.A.1.5.-
   H2O [cytosol] + ATP [cytosol] + Gly-Tyr [extracellular space] => ADP [cytosol] + Phosphate [cytosol] + H+ [cytosol] + Gly-Tyr [cytosol]
   Genes: SPHCH_RS14350

31. Proton sodium antiport
   H+ [cytosol] + Na+ [extracellular space] <=> H+ [extracellular space] + Na+ [cytosol]
   Genes: SPHCH_RS00615 or (SPHCH_RS20010 and SPHCH_RS18915) or (SPHCH_RS20010 and SPHCH_RS18915)

32. D-glucarate transport via proton symport, reversible, EC 2.A.3.1.-
   H+ [extracellular space] + D-Glucarate [extracellular space] <=> H+ [cytosol] + D-Glucarate [cytosol]
   Genes: SPHCH_RS15480

33. cobalt transport in/out via permease (no H+)
   Co2+ [cytosol] <=> Co2+ [extracellular space]
   Genes: SPHCH_RS08705 and SPHCH_RS20835

34. Transport of a-ketoglutarate, extracellular, EC 2.A.1.6.-
   2-Oxoglutarate [extracellular space] + H+ [extracellular space] <=> 2-Oxoglutarate [cytosol] + H+ [cytosol]
   Genes: SPHCH_RS03565

35. oligopeptide-transporting ATPase, EC 3.6.3.23, 3.A.1.5.-
   H2O [cytosol] + ATP [cytosol] + Ala-Leu [extracellular space] => ADP [cytosol] + Phosphate [cytosol] + H+ [cytosol] + Ala-Leu [cytosol]
   Genes: SPHCH_RS14350

36. nitrate-transporting ATPase, EC 3.6.3.26, 7.3.2.e
   H2O [cytosol] + ATP [cytosol] + Nitrate [extracellular space] => ADP [cytosol] + Phosphate [cytosol] + H+ [cytosol] + Nitrate [cytosol]
   Genes: SPHCH_RS17600

37. nitrate transport in via proton symport
   H+ [extracellular space] + Nitrate [extracellular space] <=> H+ [cytosol] + Nitrate [cytosol]
   Genes: SPHCH_RS08665 and SPHCH_RS05235

38. cadminum transport out via antiport
   H+ [extracellular space] + K+ [extracellular space] + Cd2+ [cytosol] <=> H+ [cytosol] + K+ [cytosol] + Cd2+ [extracellular space]
   Genes: SPHCH_RS09805 and SPHCH_RS20375

39. cysteate transport via ABC system
   H2O [cytosol] + ATP [cytosol] + L-Cysteate [extracellular space] => ADP [cytosol] + Phosphate [cytosol] + H+ [cytosol] + L-Cysteate [cytosol]
   Genes: SPHCH_RS17625 and SPHCH_RS18555 and SPHCH_RS17620 and SPHCH_RS17645

40. oligopeptide-transporting ATPase, EC 3.6.3.23
   H2O [cytosol] + ATP [cytosol] + gly-asp-L [extracellular space] => ADP [cytosol] + Phosphate [cytosol] + H+ [cytosol] + gly-asp-L [cytosol]
   Genes: SPHCH_RS14350

41. MOPS transport via ABC system
   H2O [cytosol] + ATP [cytosol] + MOPS [extracellular space] => ADP [cytosol] + Phosphate [cytosol] + H+ [cytosol] + MOPS [cytosol]
   Genes: SPHCH_RS17625 and SPHCH_RS18555 and SPHCH_RS17620 and SPHCH_RS17645

42. Dipeptide transport via ABC system (gly-pro-L), EC 3.A.1.5.-
   H2O [cytosol] + ATP [cytosol] + gly-pro-L [extracellular space] => ADP [cytosol] + Phosphate [cytosol] + H+ [cytosol] + gly-pro-L [cytosol]
   Genes: SPHCH_RS14350

43. cytochrome-c oxidase (H+/e- = 2), EC 1.9.3.1
   0.5 O2 [cytosol] + 6 H+ [cytosol] + 2 Cytochrome c2+ [cytosol] <=> H2O [cytosol] + 4 H+ [extracellular space] + 2 Cytochrome c3+ [cytosol]
   Genes: SPHCH_RS12350 and SPHCH_RS12330 and SPHCH_RS12335 and SPHCH_RS17025 and SPHCH_RS17030

44. Gly-Leu ABC transporters, EC 3.A.1.5.-
   H2O [cytosol] + ATP [cytosol] + Gly-Leu [extracellular space] => ADP [cytosol] + Phosphate [cytosol] + H+ [cytosol] + Gly-Leu [cytosol]
   Genes: SPHCH_RS14350

45. O2 transport via diffusion
   O2 [extracellular space] <=> O2 [cytosol]

46. Vitamin ABC transport
   H2O [cytosol] + ATP [cytosol] + Vitamin B12 [extracellular space] => ADP [cytosol] + Phosphate [cytosol] + H+ [cytosol] + Vitamin B12 [cytosol]
   Genes: SPHCH_RS08630 and SPHCH_RS08620 and SPHCH_RS08625

47. Dipeptide transport via ABC system (gly-glu)
   H2O [cytosol] + ATP [cytosol] + gly-glu-L [extracellular space] => ADP [cytosol] + Phosphate [cytosol] + H+ [cytosol] + gly-glu-L [cytosol]
   Genes: SPHCH_RS14350

48. oligopeptide-transporting ATPase, EC 3.6.3.23, 3.A.1.5.-
   H2O [cytosol] + ATP [cytosol] + Ala-Gln [extracellular space] => ADP [cytosol] + Phosphate [cytosol] + H+ [cytosol] + Ala-Gln [cytosol]
   Genes: SPHCH_RS14350

49. Dipeptide transport via ABC system (met-ala), EC 3.A.1.5.-
   H2O [cytosol] + ATP [cytosol] + met-L-ala-L [extracellular space] => ADP [cytosol] + Phosphate [cytosol] + H+ [cytosol] + met-L-ala-L [cytosol]
   Genes: SPHCH_RS14350

50. Dipeptide transport via ABC system (gly-asn), EC 3.A.1.5.-
   H2O [cytosol] + ATP [cytosol] + gly-asn-L [extracellular space] => ADP [cytosol] + Phosphate [cytosol] + H+ [cytosol] + gly-asn-L [cytosol]
   Genes: SPHCH_RS14350

51. oligopeptide-transporting ATPase, EC 3.6.3.23, 3.A.1.5.-
   H2O [cytosol] + ATP [cytosol] + Ala-His [extracellular space] => ADP [cytosol] + Phosphate [cytosol] + H+ [cytosol] + Ala-His [cytosol]
   Genes: SPHCH_RS14350

52. Maltose permease MAL31, EC 2.A.56.-.-
   H+ [extracellular space] + L-Malate [extracellular space] <=> H+ [cytosol] + L-Malate [cytosol]
   Genes: SPHCH_RS13915

53. CO2 transporter via diffusion
   CO2 [extracellular space] <=> CO2 [cytosol]

54. sulfate transport in via proton symport, EC 2.A.53.-.-
   Sulfate [extracellular space] + H+ [extracellular space] => Sulfate [cytosol] + H+ [cytosol]

55. chlorideion transport out via diffusion
   Cl- [extracellular space] => Cl- [cytosol]

56. transport of 4-hydroxybenzyl alcohol [extraorganism-cytosol](passive)
   4-Hydroxy-benzylalcohol [cytosol] => 4-Hydroxy-benzylalcohol [extracellular space]

57. Copper transport via ABC system
   H2O [cytosol] + ATP [cytosol] + Cu2+ [extracellular space] => ADP [cytosol] + Phosphate [cytosol] + Cu2+ [cytosol] + H+ [cytosol]
   Genes: SPHCH_RS20370 and SPHCH_RS20775

58. Copper-transporting ATPase, EC 3.6.3.-, 3.6.3.4, 3.A.3.-.-
   H2O [cytosol] + ATP [cytosol] + Cu2+ [cytosol] => ADP [cytosol] + Phosphate [cytosol] + Cu2+ [extracellular space] + H+ [cytosol]
   Genes: SPHCH_RS20370 and SPHCH_RS20775

59. Mg2+-importing ATPase, EC 3.6.3.2, 7.2.2.m
   H2O [cytosol] + ATP [cytosol] + Mg [extracellular space] => ADP [cytosol] + Phosphate [cytosol] + H+ [cytosol] + Mg [cytosol]

60. magnesium transport in/out via permease (no H+), EC 1.A.35.-.-
   Mg [cytosol] <=> Mg [extracellular space]
   Genes: SPHCH_RS08705 and SPHCH_RS20835

Genes: SPHCH_RS00190, SPHCH_RS13915, SPHCH_RS20370, SPHCH_RS20775, SPHCH_RS14350, SPHCH_RS12845, SPHCH_RS01585, SPHCH_RS09775, SPHCH_RS05520, SPHCH_RS17625, SPHCH_RS18555, SPHCH_RS17620, SPHCH_RS17645, SPHCH_RS05535, SPHCH_RS05545, SPHCH_RS05550, SPHCH_RS05540, SPHCH_RS08550, SPHCH_RS13380, SPHCH_RS13375, SPHCH_RS08630, SPHCH_RS08620, SPHCH_RS08625, SPHCH_RS09805, SPHCH_RS20375, SPHCH_RS00615, SPHCH_RS20010, SPHCH_RS18915, SPHCH_RS15480, SPHCH_RS08705, SPHCH_RS20835, SPHCH_RS03565, SPHCH_RS17600, SPHCH_RS08665, SPHCH_RS05235, SPHCH_RS12350, SPHCH_RS12330, SPHCH_RS12335, SPHCH_RS17025, SPHCH_RS17030

Subsystem: Transport